SRR9206397.asm1 (Gibbons-Lab/2021_microbiome_course_data): Transport, Outer Membrane
Organism: an organism or community that the file does not name
54 reactions and 8 genes.
The model file names no subsystems; reactions are grouped by the subsystem or pathway that their identifiers have in BiGG, VMH, KEGG or MetaCyc, so a group may be only a fragment of its pathway.

1. 1,4-alpha-D-glucan transport via diffusion (extracellular to periplasm) irreversible, EC 2.4.1.161
   1,4-alpha-D-glucan [extracellular space] → 1,4-alpha-D-glucan [periplasm]
   MetaNetX MNXR94694

2. 2 5 diketo D gluconate transport via diffusion  extracellular to periplasm
   2,5-diketo-D-gluconate [extracellular space] ⇌ 2,5-diketo-D-gluconate [periplasm]

3. Ketogluconate transport via diffusion  extracellular to periplasm
   2-Dehydro-D-gluconate [extracellular space] ⇌ 2-Dehydro-D-gluconate [periplasm]
   MetaNetX MNXR94791

4. 3-methylbutanoic acid transport via diffusion (extracellular to periplasm)
   3-Methylbutanoic acid [extracellular space] ⇌ 3-Methylbutanoic acid [periplasm]
   Genes: k141_138_38
   MetaNetX MNXR94918

5. 4-hydroxybenzaldehyde transport via diffusion (extracellular to periplasm)
   4-Hydroxybenzaldehyde [extracellular space] ⇌ 4-Hydroxybenzaldehyde [periplasm]
   Genes: k141_138_38
   MetaNetX MNXR95006

6. 4-Hydroxybenzoate transport (extracellular)
   4-Hydroxybenzoate [extracellular space] ⇌ 4-Hydroxybenzoate [periplasm]
   Genes: k141_138_38
   MetaNetX MNXR95013

7. 4 Oxopentanoate transport via diffusion
   4 Oxopentanoate [extracellular space] ⇌ 4 Oxopentanoate [periplasm]

8. Ampicilin transport  extracellular
   Ampicillin [extracellular space] ⇌ Ampicillin [periplasm]

9. Arsenate transporter (extracellular to periplasm)
   Arsenate [extracellular space] ⇌ Arsenate [periplasm]
   Genes: k141_138_38
   MetaNetX MNXR96076

10. Benzoate transport via diffusion (extracellular to periplasm)
   Benzoate [extracellular space] ⇌ Benzoate [periplasm]
   Genes: k141_138_38
   Rhea 32811, 32812; MetaNetX MNXR96370

11. L Carnosine transport via diffusion  extracellular to periplasm
   L-Carnosine [extracellular space] ⇌ L-Carnosine [periplasm]

12. Chloramphenicol transport via TolC system
   Chloramphenicol [periplasm] + H+ [periplasm] → Chloramphenicol [extracellular space] + H+ [cytosol]
   Genes: k141_81_8 or (k141_106_10 and k141_78_23) or (k141_32_10 and k141_78_23) or (k141_32_10 and k141_78_22 and k141_78_23)
   MetaNetX MNXR96809

13. Co transport via diffusion (extracellular to periplasm)
   Carbon monoxide [extracellular space] ⇌ Carbon monoxide [periplasm]
   Genes: none (spontaneous)
   MetaNetX MNXR96863

14. Cromate transport via diffusion (extracellular to periplasm)
   Chromate [extracellular space] ⇌ Chromate [periplasm]
   Genes: k141_138_38
   Rhea 32819, 32820; MetaNetX MNXR96914

15. Doxorubicin transport via TolC system
   Doxorubicin [periplasm] + H+ [periplasm] → Doxorubicin [extracellular space] + H+ [cytosol]
   Genes: (k141_106_10 and k141_78_23) or (k141_32_10 and k141_78_23)
   MetaNetX MNXR97761

16. Ferric-dicitrate transport via ton system (extracellular)
   Fe(III)dicitrate [extracellular space] + H+ [periplasm] → Fe(III)dicitrate [periplasm] + H+ [cytosol]
   Genes: k141_47_106
   MetaNetX MNXR99509

17. Fe-enterobactin transport via ton system (extracellular)
   Fe-enterobactin [extracellular space] + H+ [periplasm] → Fe-enterobactin [periplasm] + H+ [cytosol]
   Genes: k141_47_94
   MetaNetX MNXR99549

18. Fusidic acid transport via TolC system
   Fusidic acid [periplasm] + H+ [periplasm] → Fusidic acid [extracellular space] + H+ [cytosol]
   Genes: (k141_106_10 and k141_78_23) or (k141_32_10 and k141_78_23)
   MetaNetX MNXR99718

19. Glutarate transport via diffusion  extracellular to periplasm
   Glutarate [extracellular space] ⇌ Glutarate [periplasm]

20. Guanine transport via diffusion (extracellular to periplasm)
   Guanine [extracellular space] ⇌ Guanine [periplasm]
   Genes: k141_138_38
   MetaNetX MNXR100465

21. Bicarbonate transport via diffusion (extracellular to periplasm)
   Bicarbonate [extracellular space] ⇌ Bicarbonate [periplasm]
   Rhea 28695, 28696; MetaNetX MNXR100484

22. Heptanoate transport via diffusion  extracellular to periplasm
   Heptanoate [extracellular space] → Heptanoate [periplasm]

23. L-cysteate transport via ABC system  (extracellular to periplasm)
   L-Cysteate [extracellular space] ⇌ L-Cysteate [periplasm]
   Genes: k141_138_38
   MetaNetX MNXR101035

24. MaltoseMaltotriose transport via diffusion (extracellular to periplasm) irreversible
   Maltose [extracellular space] → Maltose [periplasm]
   Rhea 33171, 33172; MetaNetX MNXR101364

25. M xylene  outer membrane porin transport
   M-Xylene [extracellular space] ⇌ M-Xylene [periplasm]
   MetaNetX MNXR101794

26. Nitrogen exchange, diffusion (extra-organism to periplasm)
   Nitrogen [extracellular space] ⇌ Nitrogen [periplasm]
   Genes: k141_138_38
   MetaNetX MNXR101799

27. Oxalate:Formate antiporter (extracellular to periplasm)
   Oxalate [extracellular space] ⇌ Oxalate [periplasm]
   Genes: k141_138_38
   MetaNetX MNXR102238

28. Phenylethanol transport difusion
   Phenylethyl alcohol [extracellular space] ⇌ Phenylethyl alcohol [periplasm]

29. 1  Phenyldecanoic acid transport via diffusion  extracellular to periplasm
   10 Phenyldecanoic acid [extracellular space] → 10 Phenyldecanoic acid [periplasm]

30. 7 Phenylheptanoic acid transport via diffusion  extracellular to periplasm
   7 Phenylheptanoic acid [extracellular space] → 7 Phenylheptanoic acid [periplasm]

31. 6 Phenylhexanoic transport via diffusion  extracellular to periplasm
   6 Phenylhexanoic acid [extracellular space] → 6 Phenylhexanoic acid [periplasm]

32. 9 Phenylnonanoic acid transport via diffusion  extracellular to periplasm
   9 Phenylnonanoic acid [extracellular space] → 9 Phenylnonanoic acid [periplasm]

33. 8 Phenyloctanoic acid transport via diffusion  extracellular to periplasm
   8 Phenyloctanoic acid [extracellular space] → 8 Phenyloctanoic acid [periplasm]

34. 5 Phenylvaleric acid transport via diffusion  extracellular to periplasm
   5 phenylvaleric acid [extracellular space] → 5 phenylvaleric acid [periplasm]

35. Propanol transport via diffusion (extracellular to periplasm)
   1-Propanol [extracellular space] ⇌ 1-Propanol [periplasm]
   Genes: k141_138_38
   MetaNetX MNXR103125

36. Pentanoate transport via diffusion (extracellular to periplasm)
   Pentanoate [extracellular space] ⇌ Pentanoate [periplasm]
   Genes: k141_138_38
   MetaNetX MNXR103320

37. P xylene  outer membrane porin transport
   P-methyltoluene [extracellular space] ⇌ P-methyltoluene [periplasm]
   MetaNetX MNXR103388

38. R 3 Hydroxy acid transport diffusion C50  extracellular to periplasm
   3 Hydroxypentanoic acid [periplasm] ⇌ 3 Hydroxypentanoic acid [extracellular space]

39. R 3 Hydroxy acid transport diffusion C70  extracellular to periplasm
   3 hydroxyheptanoic acid [periplasm] ⇌ 3 hydroxyheptanoic acid [extracellular space]

40. R 3 Hydroxyphenyl acid transport diffusion C100  extracellularperiplasm
   3 Hydroxy 10 phenyldecanoic acid [periplasm] ⇌ 3 Hydroxy 10 phenyldecanoic acid [extracellular space]

41. R 3 Hydroxyphenyl acid transport diffusion C50  extracellularperiplasm
   3 Hydroxy 5 phenylpentanoic acic [periplasm] ⇌ 3 Hydroxy 5 phenylpentanoic acic [extracellular space]

42. R 3 Hydroxyphenyl acid transport diffusion C60  extracellularperiplasm
   3 Hydroxy 6 phenylhexanoic acid [periplasm] ⇌ 3 Hydroxy 6 phenylhexanoic acid [extracellular space]

43. R 3 Hydroxyphenyl acid transport diffusion C70  extracellularperiplasm
   3 Hydroxy 7 phenylheptanoic acid [periplasm] ⇌ 3 Hydroxy 7 phenylheptanoic acid [extracellular space]

44. R 3 Hydroxyphenyl acid transport diffusion C80  extracellularperiplasm
   3 Hydroxy 8 phenyloctanoic acid [periplasm] ⇌ 3 Hydroxy 8 phenyloctanoic acid [extracellular space]

45. R 3 Hydroxyphenyl acid transport diffusion C90  extracellularperiplasm
   3 Hydroxy 9 phenylnonanoic acid [periplasm] ⇌ 3 Hydroxy 9 phenylnonanoic acid [extracellular space]

46. Salmochelin S4 Fe III transport via ton system extracellular
   H+ [periplasm] + Salmochelin-S4-Fe-III [extracellular space] → H+ [cytosol] + Salmochelin-S4-Fe-III [periplasm]
   Genes: k141_47_106
   MetaNetX MNXR104258

47. Siroheme ton dependend transport system  extracellular to periplasm
   H+ [periplasm] + Siroheme [extracellular space] → H+ [cytosol] + Siroheme [periplasm]
   Genes: k141_47_106

48. Trinitrotoluene transport via diffusion  extracellular to periplasm  irreversible
   2 4 6 Trinitrotoluene [extracellular space] → 2 4 6 Trinitrotoluene [periplasm]

49. Toluene  outer membrane porin transport
   Toluene [extracellular space] ⇌ Toluene [periplasm]
   Genes: k141_138_38
   MetaNetX MNXR104917

50. Tetracycline transport via TolC system
   H+ [periplasm] + Tetracycline [periplasm] → H+ [cytosol] + Tetracycline [extracellular space]
   Genes: k141_81_8 or (k141_106_10 and k141_78_23) or (k141_32_10 and k141_78_23) or (k141_32_10 and k141_78_22 and k141_78_23)
   MetaNetX MNXR104977

51. Novobiocin transport via diffusion (extracellular to periplasm)
   Novobiocin [extracellular space] ⇌ Novobiocin [periplasm]
   Genes: none (spontaneous)
   Rhea 35175, 35176; MetaNetX MNXR102008

52. Novobiocin transport via TolC system
   H+ [periplasm] + Novobiocin [periplasm] → H+ [cytosol] + Novobiocin [extracellular space]
   Genes: (k141_106_10 and k141_78_23) or (k141_32_10 and k141_78_23)
   MetaNetX MNXR102009

53. Protoheme transport irreversible out via diffusion (periplasm to extracellular)
   Protoheme [periplasm] → Protoheme [extracellular space]
   MetaNetX MNXR102625

54. Heme ton dependend transport system  extracellular to periplasm
   H+ [periplasm] + Protoheme [extracellular space] → H+ [cytosol] + Protoheme [periplasm]
   Genes: k141_47_106

Genes: k141_138_38, k141_81_8, k141_106_10, k141_78_23, k141_32_10, k141_78_22, k141_47_106, k141_47_94